Oribacterium_sp._P6A1_[OrispP6A1_FD]-draft (thh32/MiMiC2): poly(ribitol phosphate) wall teichoic acid biosynthesis I (B. subtilis)
Organism: Oribacterium sp. P6A1
4 reactions and 10 genes.

- H2O + ATP -> Phosphate + H+ + ADP in the cytosol. ATP phosphohydrolase (protein-secreting) (EC 7.5.2.1, 3.6.3.19), encoded by (scaffold00003_177728_176808 and scaffold00004_21410_22897 and scaffold00004_24029_25387) or scaffold00001_206846_205902 or scaffold00003_178867_177908 or scaffold00004_53372_54082 or scaffold00009_87084_86059 or scaffold00011_50204_49101 or scaffold00031_11259_9517 or scaffold00041_1626_2672.
- Prenol-45n teichoic acid + Peptidoglycan polymer (n-1 subunits) <-> H+ + Undecaprenylphosphate + glycerol teichoic acid (n=45), linked, unsubstituted in the cytosol. Teichoic acid (unsubstituted) export (EC 7.5.2.4, 3.6.3.40), encoded by scaffold00004_53372_54082.
- Peptidoglycan polymer (n-1 subunits) + Prenol-45n teichoic acid-glucose substituted <-> H+ + Undecaprenylphosphate + glycerol teichoic acid (n=45), linked, glucose substituted in the cytosol. Teichoic acid (glucose substituted) export (EC 7.5.2.4, 3.6.3.40), encoded by scaffold00004_53372_54082.
- Peptidoglycan polymer (n-1 subunits) + Prenol-45n teichoic acid-alanine substituted <-> H+ + Undecaprenylphosphate + glycerol teichoic acid (n=45), linked, D-ala substituted in the cytosol. Teichoic acid (D-alanine substituted) export (EC 7.5.2.4, 3.6.3.40), encoded by scaffold00004_53372_54082.

Genes: scaffold00003_177728_176808, scaffold00004_21410_22897, scaffold00004_24029_25387, scaffold00001_206846_205902, scaffold00003_178867_177908, scaffold00004_53372_54082, scaffold00009_87084_86059, scaffold00011_50204_49101, scaffold00031_11259_9517, scaffold00041_1626_2672